Pathway: Carbon metabolism - Pygoscelis adeliae (Adelie penguin)
KEGG pathway padl01200
Organism: Pygoscelis adeliae (Adelie penguin) (Eukaryotes > Animals > Birds > other Neoaves)
Derived from the reference map by orthology, which does not show that the pathway is active here.
Only part of this genome's gene assignments is listed here.
Class: Pathway map

[Glycolysis (Embden-Meyerhof pathway), glucose => pyruvate (module M00001, complete in this genome)]
Step 1: alpha-D-Glucose => alpha-D-Glucose 6-phosphate. ATP + alpha-D-Glucose <=> ADP + alpha-D-Glucose 6-phosphate (R01786, EC 2.7.1.1). Catalysed by hexokinase: HK1 (103918476), HKDC1 (103918477), HK3 (103918816), HK2 (103919658). Alternatively: alpha-D-Glucose + ADP <=> alpha-D-Glucose 6-phosphate + AMP (R09085, EC 2.7.1.147). Catalysed by ADP-dependent glucokinase: ADPGK (103913426).
Step 2: alpha-D-Glucose 6-phosphate <=> D-Fructose 6-phosphate (R13199, EC 5.3.1.9). Catalysed by glucose-6-phosphate isomerase: GPI (103913772).
Step 3: D-Fructose 6-phosphate => D-Fructose 1,6-bisphosphate. ATP + D-Fructose 6-phosphate <=> ADP + D-Fructose 1,6-bisphosphate (R00756, EC 2.7.1.11). Catalysed by 6-phosphofructokinase 1: PFKL (103915943), PFKP (103918268).
Step 4: D-Fructose 1,6-bisphosphate <=> Glycerone phosphate + D-Glyceraldehyde 3-phosphate (R01068, EC 4.1.2.13). Catalysed by fructose-bisphosphate aldolase, class I: ALDOB (103915660).
Step 5: Glycerone phosphate <=> D-Glyceraldehyde 3-phosphate. D-Glyceraldehyde 3-phosphate <=> Glycerone phosphate (R01015, EC 5.3.1.1). Catalysed by triosephosphate isomerase (TIM): TPI1 (103920930).
Step 6: D-Glyceraldehyde 3-phosphate <=> 3-Phospho-D-glyceroyl phosphate. D-Glyceraldehyde 3-phosphate + Orthophosphate + NAD+ <=> 3-Phospho-D-glyceroyl phosphate + NADH + H+ (R01061, EC 1.2.1.12). Catalysed by glyceraldehyde 3-phosphate dehydrogenase (phosphorylating): GAPDH (103921100).
Step 7: 3-Phospho-D-glyceroyl phosphate <=> 3-Phospho-D-glycerate. ATP + 3-Phospho-D-glycerate <=> ADP + 3-Phospho-D-glyceroyl phosphate (R01512, EC 2.7.2.3). Catalysed by phosphoglycerate kinase: PGK1 (103920167).
Step 8: 3-Phospho-D-glycerate <=> 2-Phospho-D-glycerate. 2-Phospho-D-glycerate <=> 3-Phospho-D-glycerate (R01518, EC 5.4.2.11). Catalysed by 2,3-bisphosphoglycerate-dependent phosphoglycerate mutase: PGAM1 (103916326).
Step 9: 2-Phospho-D-glycerate <=> Phosphoenolpyruvate. 2-Phospho-D-glycerate <=> Phosphoenolpyruvate + H2O (R00658, EC 4.2.1.11). Catalysed by enolase 1/2/3: ENO1 (103917961), ENO2 (103920921); enolase 4: ENO4 (103918660).
Step 10: Phosphoenolpyruvate => Pyruvate. ATP + Pyruvate <=> ADP + Phosphoenolpyruvate (R00200, EC 2.7.1.40). Catalysed by pyruvate kinase: PKM (103913418).

[Citrate cycle, second carbon oxidation, 2-oxoglutarate => oxaloacetate (module M00011, complete in this genome)]
Step 1: 2-Oxoglutarate + Enzyme N6-(lipoyl)lysine => [Dihydrolipoyllysine-residue succinyltransferase] S-succinyldihydrolipoyllysine. 2-Oxoglutarate + Thiamin diphosphate <=> 3-Carboxy-1-hydroxypropyl-ThPP + CO2 (R00621, EC 1.2.4.2). Catalysed by 2-oxoglutarate dehydrogenase E1 component: OGDH (103912928), OGDHL (103925841). Then: 3-Carboxy-1-hydroxypropyl-ThPP + Enzyme N6-(lipoyl)lysine <=> [Dihydrolipoyllysine-residue succinyltransferase] S-succinyldihydrolipoyllysine + Thiamin diphosphate (R03316, EC 1.2.4.2). Catalysed by 2-oxoglutarate dehydrogenase E1 component: OGDH, OGDHL. Alternatively: 2-Oxoglutarate + Enzyme N6-(lipoyl)lysine <=> [Dihydrolipoyllysine-residue succinyltransferase] S-succinyldihydrolipoyllysine + CO2 (R01700, EC 1.2.4.2). Catalysed by 2-oxoglutarate dehydrogenase E1 component: OGDH, OGDHL.
Step 2: [Dihydrolipoyllysine-residue succinyltransferase] S-succinyldihydrolipoyllysine => Succinyl-CoA + Enzyme N6-(dihydrolipoyl)lysine. Succinyl-CoA + Enzyme N6-(dihydrolipoyl)lysine <=> CoA + [Dihydrolipoyllysine-residue succinyltransferase] S-succinyldihydrolipoyllysine (R02570, EC 2.3.1.61). Catalysed by 2-oxoglutarate dehydrogenase E2 component (dihydrolipoamide succinyltransferase): DLST (103913042).
Step 3: Enzyme N6-(dihydrolipoyl)lysine => Enzyme N6-(lipoyl)lysine. Enzyme N6-(dihydrolipoyl)lysine + NAD+ <=> Enzyme N6-(lipoyl)lysine + NADH + H+ (R07618, EC 1.8.1.4). Catalysed by dihydrolipoyl dehydrogenase: DLD (103917267).
Step 4: Succinyl-CoA <=> Succinate. GTP + Succinate + CoA <=> GDP + Orthophosphate + Succinyl-CoA (R00432, EC 6.2.1.4). Catalysed by succinyl-CoA synthetase alpha subunit: SUCLG1 (103923524); succinyl-CoA synthetase beta subunit: SUCLA2 (103913466), SUCLG2 (103921824). Alternatively: ITP + Succinate + CoA <=> IDP + Orthophosphate + Succinyl-CoA (R00727, EC 6.2.1.4). Catalysed by succinyl-CoA synthetase alpha subunit: SUCLG1; succinyl-CoA synthetase beta subunit: SUCLA2, SUCLG2.
Step 5: Succinate <=> Fumarate. Quinone + Succinate <=> Hydroquinone + Fumarate (R02164, EC 1.3.5.1). Catalysed by succinate dehydrogenase (ubiquinone) flavoprotein subunit: SDHA (103922329); succinate dehydrogenase (ubiquinone) iron-sulfur subunit: SDHB (103921337); succinate dehydrogenase (ubiquinone) cytochrome b560 subunit: SDHC (103915232); succinate dehydrogenase (ubiquinone) membrane anchor subunit: SDHD (103921570).
Step 6: Fumarate <=> (S)-Malate. (S)-Malate <=> Fumarate + H2O (R01082, EC 4.2.1.2). Catalysed by fumarate hydratase, class II: FH (103922351).
Step 7: (S)-Malate <=> Oxaloacetate. (S)-Malate + NAD+ <=> Oxaloacetate + NADH + H+ (R00342, EC 1.1.1.37). Catalysed by malate dehydrogenase: MDH1 (103919583); malate dehydrogenase: MDH2 (103918697).

[Pentose phosphate pathway, non-oxidative phase, fructose-6P => ribose-5P (module M00007, complete in this genome)]
Step 1: D-Fructose 6-phosphate + D-Glyceraldehyde 3-phosphate <=> D-Erythrose 4-phosphate + D-Xylulose 5-phosphate (R01067, EC 2.2.1.1). Catalysed by transketolase: TKT (103925490).
Step 2: D-Erythrose 4-phosphate + D-Fructose 6-phosphate <=> Sedoheptulose 7-phosphate + D-Glyceraldehyde 3-phosphate. Sedoheptulose 7-phosphate + D-Glyceraldehyde 3-phosphate <=> D-Erythrose 4-phosphate + D-Fructose 6-phosphate (R08575, EC 2.2.1.2). Catalysed by transaldolase: TALDO1 (103925109).
Step 3: Sedoheptulose 7-phosphate + D-Glyceraldehyde 3-phosphate <=> D-Ribose 5-phosphate + D-Xylulose 5-phosphate (R01641, EC 2.2.1.1). Catalysed by transketolase: TKT.
Step 4: D-Xylulose 5-phosphate <=> D-Ribulose 5-phosphate. D-Ribulose 5-phosphate <=> D-Xylulose 5-phosphate (R01529, EC 5.1.3.1). Catalysed by ribulose-phosphate 3-epimerase: RPE (103921651).
Step 5: D-Ribulose 5-phosphate <=> D-Ribose 5-phosphate. D-Ribose 5-phosphate <=> D-Ribulose 5-phosphate (R01056, EC 5.3.1.6). Catalysed by ribose 5-phosphate isomerase A: RPIA (103923525).

[Serine biosynthesis, glycerate-3P => serine (module M00020, complete in this genome)]
Step 1: 3-Phospho-D-glycerate => 3-Phosphonooxypyruvate. 3-Phospho-D-glycerate + NAD+ <=> 3-Phosphonooxypyruvate + NADH + H+ (R01513, EC 1.1.1.95). Catalysed by D-3-phosphoglycerate dehydrogenase / 2-oxoglutarate reductase: PHGDH (103914088).
Step 2: 3-Phosphonooxypyruvate => O-Phospho-L-serine. O-Phospho-L-serine + 2-Oxoglutarate <=> 3-Phosphonooxypyruvate + L-Glutamate (R04173, EC 2.6.1.52). Catalysed by phosphoserine aminotransferase: PSAT1 (103920386).
Step 3: O-Phospho-L-serine => L-Serine. O-Phospho-L-serine + H2O <=> L-Serine + Orthophosphate (R00582, EC 3.1.3.3). Catalysed by phosphoserine phosphatase: PSPH (103925603).

[Propanoyl-CoA metabolism, propanoyl-CoA => succinyl-CoA (module M00741, complete in this genome)]
Step 1: Propanoyl-CoA => (S)-Methylmalonyl-CoA. ATP + Propanoyl-CoA + HCO3- <=> ADP + Orthophosphate + (S)-Methylmalonyl-CoA (R01859, EC 6.4.1.3). Catalysed by propionyl-CoA carboxylase alpha subunit: PCCA (103924783); propionyl-CoA carboxylase beta subunit: PCCB (103916926).
Step 2: (S)-Methylmalonyl-CoA => (R)-Methylmalonyl-CoA. (R)-Methylmalonyl-CoA <=> (S)-Methylmalonyl-CoA (R02765, EC 5.1.99.1). Catalysed by methylmalonyl-CoA/ethylmalonyl-CoA epimerase: MCEE (103914872).
Step 3: (R)-Methylmalonyl-CoA <=> Succinyl-CoA (R00833, EC 5.4.99.2). Catalysed by methylmalonyl-CoA mutase: MMUT (103913214).

[Reductive pentose phosphate cycle (Calvin cycle) (module M00165, partly present)]
Step 1: CO2 + D-Ribulose 1,5-bisphosphate => 3-Phospho-D-glycerate. Reaction R00024.
Step 2: 3-Phospho-D-glycerate <=> 3-Phospho-D-glyceroyl phosphate. Reaction R01512 (PGK1), as in step 7 of module M00001.
Step 3: 3-Phospho-D-glyceroyl phosphate <=> D-Glyceraldehyde 3-phosphate. Reaction R01061 (GAPDH), as in step 6 of module M00001.
Step 4: D-Glyceraldehyde 3-phosphate <=> Glycerone phosphate. Reaction R01015 (TPI1), as in step 5 of module M00001.
Step 5: D-Glyceraldehyde 3-phosphate + Glycerone phosphate <=> D-Fructose 1,6-bisphosphate. Reaction R01068 (ALDOB), as in step 4 of module M00001.
Step 6: D-Fructose 1,6-bisphosphate => D-Fructose 6-phosphate. D-Fructose 1,6-bisphosphate + H2O <=> D-Fructose 6-phosphate + Orthophosphate (R00762, EC 3.1.3.11). Catalysed by fructose-1,6-bisphosphatase I: 103920404, 103920452.
Step 7: D-Fructose 6-phosphate + D-Glyceraldehyde 3-phosphate <=> D-Erythrose 4-phosphate + D-Xylulose 5-phosphate. Reaction R01067 (TKT), as in step 1 of module M00007.
Step 8: D-Erythrose 4-phosphate + Glycerone phosphate => Sedoheptulose 1,7-bisphosphate. Sedoheptulose 1,7-bisphosphate <=> Glycerone phosphate + D-Erythrose 4-phosphate (R01829, EC 4.1.2.13). Catalysed by fructose-bisphosphate aldolase, class I: ALDOB.
Step 9: From the product of step 7: D-Erythrose 4-phosphate + D-Fructose 6-phosphate <=> Sedoheptulose 7-phosphate + D-Glyceraldehyde 3-phosphate. Reaction R08575 (TALDO1), as in step 2 of module M00007.
Step 10: From the product of step 8: Sedoheptulose 1,7-bisphosphate => Sedoheptulose 7-phosphate. Reaction R01845.
Step 11: Sedoheptulose 7-phosphate + D-Glyceraldehyde 3-phosphate <=> D-Ribose 5-phosphate + D-Xylulose 5-phosphate. Reaction R01641 (TKT), as in step 3 of module M00007.
Step 12: D-Ribose 5-phosphate <=> D-Ribulose 5-phosphate. Reaction R01056 (RPIA), as in step 5 of module M00007.
Step 13: From the product of step 11: D-Xylulose 5-phosphate <=> D-Ribulose 5-phosphate. Reaction R01529 (RPE), as in step 4 of module M00007.
Step 14: D-Ribulose 5-phosphate => D-Ribulose 1,5-bisphosphate. Reaction R01523.

[Pentose phosphate pathway (Pentose phosphate cycle) (module M00004, partly present)]
Step 1: beta-D-Glucose 6-phosphate => D-Glucono-1,5-lactone 6-phosphate. beta-D-Glucose 6-phosphate + NADP+ <=> D-Glucono-1,5-lactone 6-phosphate + NADPH + H+ (R02736, EC 1.1.1.363, 1.1.1.49). Catalysed by hexose-6-phosphate dehydrogenase: H6PD (103917966).
Step 2: D-Glucono-1,5-lactone 6-phosphate => 6-Phospho-D-gluconate. D-Glucono-1,5-lactone 6-phosphate + H2O <=> 6-Phospho-D-gluconate (R02035, EC 3.1.1.31). Catalysed by hexose-6-phosphate dehydrogenase: H6PD.
Step 3: 6-Phospho-D-gluconate => D-Ribulose 5-phosphate. Reaction R01528 or R10221.
Step 4: D-Ribulose 5-phosphate <=> D-Xylulose 5-phosphate. Reaction R01529 (RPE), as in step 4 of module M00007.
Step 5: From the product of step 3: D-Ribulose 5-phosphate <=> D-Ribose 5-phosphate. Reaction R01056 (RPIA), as in step 5 of module M00007.
Step 6: D-Ribose 5-phosphate + D-Xylulose 5-phosphate <=> Sedoheptulose 7-phosphate + D-Glyceraldehyde 3-phosphate. Reaction R01641 (TKT), as in step 3 of module M00007.
Step 7: Sedoheptulose 7-phosphate + D-Glyceraldehyde 3-phosphate <=> D-Erythrose 4-phosphate + D-Fructose 6-phosphate. Reaction R08575 (TALDO1), as in step 2 of module M00007.
Step 8: D-Erythrose 4-phosphate + D-Xylulose 5-phosphate <=> D-Fructose 6-phosphate + D-Glyceraldehyde 3-phosphate. Reaction R01067 (TKT), as in step 1 of module M00007.
Step 9: D-Fructose 6-phosphate <=> alpha-D-Glucose 6-phosphate. Reaction R13199 (GPI), as in step 2 of module M00001.
Step 10: alpha-D-Glucose 6-phosphate <=> beta-D-Glucose 6-phosphate (R02739, EC 5.3.1.9). Catalysed by glucose-6-phosphate isomerase: GPI.

[Citrate cycle (TCA cycle, Krebs cycle) (module M00009, partly present)]
Step 1: Acetyl-CoA + Oxaloacetate <=> Citrate. Reaction R00351.
Step 2: Citrate => Isocitrate. Citrate <=> cis-Aconitate + H2O (R01325, EC 4.2.1.3). Catalysed by aconitate hydratase: ACO2 (103915759), ACO1 (103921035). Then: Isocitrate <=> cis-Aconitate + H2O (R01900, EC 4.2.1.3). Catalysed by aconitate hydratase: ACO2, ACO1. Alternatively: Citrate <=> Isocitrate (R01324, EC 4.2.1.3). Catalysed by aconitate hydratase: ACO2, ACO1.
Step 3: Isocitrate => 2-Oxoglutarate. Isocitrate + NADP+ <=> Oxalosuccinate + NADPH + H+ (R01899, EC 1.1.1.42). Catalysed by isocitrate dehydrogenase: IDH2 (103914787), IDH1 (103923780). Then: Oxalosuccinate <=> 2-Oxoglutarate + CO2 (R00268, EC 1.1.1.42). Catalysed by isocitrate dehydrogenase: IDH2, IDH1. Alternatively: Isocitrate + NADP+ <=> 2-Oxoglutarate + CO2 + NADPH + H+ (R00267, EC 1.1.1.42). Catalysed by isocitrate dehydrogenase: IDH2, IDH1. Alternatively: Isocitrate + NAD+ <=> 2-Oxoglutarate + CO2 + NADH + H+ (R00709, EC 1.1.1.41). Catalysed by isocitrate dehydrogenase (NAD+): IDH3A (103922031), 103923705.
Step 4: 2-Oxoglutarate + Enzyme N6-(lipoyl)lysine => [Dihydrolipoyllysine-residue succinyltransferase] S-succinyldihydrolipoyllysine. Reaction R00621 (OGDH, OGDHL), as in step 1 of module M00011. Then: Reaction R03316 (OGDH, OGDHL), as in step 1 of module M00011. Alternatively: Reaction R01700 (OGDH, OGDHL), as in step 1 of module M00011.
Step 5: [Dihydrolipoyllysine-residue succinyltransferase] S-succinyldihydrolipoyllysine => Succinyl-CoA + Enzyme N6-(dihydrolipoyl)lysine. Reaction R02570 (DLST), as in step 2 of module M00011.
Step 6: Enzyme N6-(dihydrolipoyl)lysine => Enzyme N6-(lipoyl)lysine. Reaction R07618 (DLD), as in step 3 of module M00011.
Step 7: Succinyl-CoA <=> Succinate. Reaction R00432 (SUCLG1, SUCLA2, SUCLG2), as in step 4 of module M00011. Alternatively: Reaction R00727 (SUCLG1, SUCLA2, SUCLG2), as in step 4 of module M00011.
Step 8: Succinate <=> Fumarate. Reaction R02164 (SDHA, SDHB, SDHC, SDHD), as in step 5 of module M00011.
Step 9: Fumarate <=> (S)-Malate. Reaction R01082 (FH), as in step 6 of module M00011.
Step 10: (S)-Malate <=> Oxaloacetate. Reaction R00342 (MDH1, MDH2), as in step 7 of module M00011.

[Photorespiration (module M00532, partly present)]
Step 1: D-Ribulose 1,5-bisphosphate => 2-Phosphoglycolate + 3-Phospho-D-glycerate. Reaction R03140.
Step 2: 2-Phosphoglycolate => Glycolate. Reaction R01334.
Step 3: Glycolate + Oxygen <=> Glyoxylate + Hydrogen peroxide (R00475, EC 1.1.3.15). Catalysed by (S)-2-hydroxy-acid oxidase: HAO1 (103913126), HAO2 (103921230).
Step 4: Hydrogen peroxide => Oxygen. 2 Hydrogen peroxide <=> Oxygen + 2 H2O (R00009, EC 1.11.1.6). Catalysed by catalase: CAT (103925825).
Step 5: From the product of step 3: Glyoxylate + L-Glutamate => 2-Oxoglutarate + Glycine. Glycine + 2-Oxoglutarate <=> Glyoxylate + L-Glutamate (R00372, EC 2.6.1.44). Catalysed by alanine-glyoxylate transaminase / (R)-3-amino-2-methylpropionate-pyruvate transaminase: AGXT2 (103912227); alanine-glyoxylate transaminase / serine-glyoxylate transaminase / serine-pyruvate transaminase: AGXT (103916221).
* Alternative to step 5: Glyoxylate => Glycine. L-Alanine + Glyoxylate <=> Pyruvate + Glycine (R00369, EC 2.6.1.44). Catalysed by alanine-glyoxylate transaminase / (R)-3-amino-2-methylpropionate-pyruvate transaminase: AGXT2; alanine-glyoxylate transaminase / serine-glyoxylate transaminase / serine-pyruvate transaminase: AGXT.
Step 6: Glycine => L-Serine. 5,10-Methylenetetrahydrofolate + Glycine + H2O <=> Tetrahydrofolate + L-Serine (R00945, EC 2.1.2.1). Catalysed by glycine hydroxymethyltransferase: SHMT1 (103921452), SHMT2 (103925439).
Step 7: L-Serine + Glyoxylate <=> Hydroxypyruvate + Glycine (R00588, EC 2.6.1.45). Catalysed by alanine-glyoxylate transaminase / serine-glyoxylate transaminase / serine-pyruvate transaminase: AGXT.
Step 8: Hydroxypyruvate => D-Glycerate. Reaction R01388 or R01392.
Step 9: D-Glycerate => 3-Phospho-D-glycerate. Reaction R01514.
Step 10: From the product of step 7: Glycine => Ammonia. Glycine + Tetrahydrofolate + NAD+ <=> 5,10-Methylenetetrahydrofolate + Ammonia + CO2 + NADH + H+ (R01221, EC 1.4.1.27). Catalysed by glycine cleavage system P protein (glycine dehydrogenase): GLDC (103920346); dihydrolipoyl dehydrogenase: DLD; glycine cleavage system H protein: GCSH (103923891).

[Malonate semialdehyde pathway, propanoyl-CoA => acetyl-CoA (module M00013, partly present)]
Step 1: Propanoyl-CoA => Propenoyl-CoA. Electron-transferring flavoprotein + Propanoyl-CoA <=> Reduced electron-transferring flavoprotein + Propenoyl-CoA (R04432, EC 1.3.8.1). Catalysed by butyryl-CoA dehydrogenase: ACADS (103922688). Alternatively: Propanoyl-CoA + Oxygen <=> Propenoyl-CoA + Hydrogen peroxide (R12356, EC 1.3.3.6). Catalysed by acyl-CoA oxidase: ACOX1 (103917481), ACOX3 (103920941).
Step 2: Propenoyl-CoA => 3-Hydroxypropionyl-CoA. 3-Hydroxypropionyl-CoA <=> Propenoyl-CoA + H2O (R03045, EC 4.2.1.17). Catalysed by enoyl-CoA hydratase: ECHS1 (103924293).
Step 3: 3-Hydroxypropionyl-CoA => 3-Hydroxypropanoate. 3-Hydroxypropanoate + CoA <=> 3-Hydroxypropionyl-CoA + H2O (R03158, EC 3.1.2.4). Catalysed by 3-hydroxyisobutyryl-CoA hydrolase: HIBCH (103925484).
Step 4: 3-Hydroxypropanoate => 3-Oxopropanoate. Reaction R01608.
Step 5: 3-Oxopropanoate => Acetyl-CoA. 3-Oxopropanoate + CoA + NAD+ <=> Acetyl-CoA + CO2 + NADH + H+ (R00705, EC 1.2.1.18, 1.2.1.27). Catalysed by malonate-semialdehyde dehydrogenase (acetylating) / methylmalonate-semialdehyde dehydrogenase: ALDH6A1 (103912957). Alternatively: 3-Oxopropanoate + CoA + NADP+ <=> Acetyl-CoA + CO2 + NADPH + H+ (R00706, EC 1.2.1.18). Catalysed by malonate-semialdehyde dehydrogenase (acetylating) / methylmalonate-semialdehyde dehydrogenase: ALDH6A1.

[C4-dicarboxylic acid cycle, NAD - malic enzyme type (module M00171, partly present)]
Step 1: Phosphoenolpyruvate => Oxaloacetate. Reaction R00345.
Step 2: Oxaloacetate <=> L-Aspartate. L-Aspartate + 2-Oxoglutarate <=> Oxaloacetate + L-Glutamate (R00355, EC 2.6.1.1). Catalysed by aspartate aminotransferase, cytoplasmic: GOT1 (103916342); aspartate aminotransferase, mitochondrial: GOT2 (103922256).
Step 3: L-Aspartate <=> Oxaloacetate. Reaction R00355 (GOT1, GOT2), as in step 2 of module M00171.
Step 4: Oxaloacetate <=> (S)-Malate. Reaction R00342 (MDH1, MDH2), as in step 7 of module M00011.
Step 5: (S)-Malate <=> Pyruvate. (S)-Malate + NAD+ <=> Pyruvate + CO2 + NADH + H+ (R00214, EC 1.1.1.38). Catalysed by malate dehydrogenase (oxaloacetate-decarboxylating): ME2 (103916118).
Step 6: Pyruvate <=> L-Alanine. L-Alanine + 2-Oxoglutarate <=> Pyruvate + L-Glutamate (R00258, EC 2.6.1.2). Catalysed by alanine transaminase: GPT2 (103913751).
Step 7: L-Alanine <=> Pyruvate. Reaction R00258 (GPT2), as in step 6 of module M00171.
Step 8: Pyruvate => Phosphoenolpyruvate. Reaction R00206.

[Glycine cleavage system (module M00621, partly present)]
Step 1: Glycine + Lipoylprotein <=> [Protein]-S8-aminomethyldihydrolipoyllysine + CO2 (R03425, EC 1.4.4.2). Catalysed by glycine cleavage system P protein (glycine dehydrogenase): GLDC.
Step 2: [Protein]-S8-aminomethyldihydrolipoyllysine + Tetrahydrofolate => Dihydrolipoylprotein + 5,10-Methylenetetrahydrofolate + Ammonia. Reaction R04125.
Step 3: Dihydrolipoylprotein => Lipoylprotein. Dihydrolipoylprotein + NAD+ <=> Lipoylprotein + NADH + H+ (R03815, EC 1.8.1.4). Catalysed by dihydrolipoyl dehydrogenase: DLD.
Step 4: From the substrate of step 2: Glycine + Tetrahydrofolate => Ammonia + 5,10-Methylenetetrahydrofolate. Reaction R01221 (GLDC, DLD, GCSH), as in step 10 of module M00532.

[Further reactions]
* Crotonoyl-CoA <=> (S)-3-Hydroxybutanoyl-CoA. (S)-3-Hydroxybutanoyl-CoA <=> Crotonoyl-CoA + H2O (R03026, EC 4.2.1.17). Catalysed by enoyl-CoA hydratase: ECHS1.
* Acetoacetyl-CoA <=> Acetyl-CoA. 2 Acetyl-CoA <=> CoA + Acetoacetyl-CoA (R00238, EC 2.3.1.9). Catalysed by acetyl-CoA C-acetyltransferase: ACAT2 (103918231), ACAT1 (103926418).
* (2S)-Ethylmalonyl-CoA <=> (2R)-Ethylmalonyl-CoA (R09979, EC 5.1.99.1). Catalysed by methylmalonyl-CoA/ethylmalonyl-CoA epimerase: MCEE.
* D-Glycerate => 2-Phospho-D-glycerate. D-Glycerate + ATP <=> 2-Phospho-D-glycerate + ADP (R08572, EC 2.7.1.165). Catalysed by glycerate 2-kinase: GLYCTK (103915084).
* Acetate => Acetyl-CoA. ATP + Acetate + CoA <=> AMP + Diphosphate + Acetyl-CoA (R00235, EC 6.2.1.1). Catalysed by acetyl-CoA synthetase: ACSS2 (103912400), ACSS1 (103923114).
* (S)-Malate <=> Pyruvate + CO2. (S)-Malate + NADP+ <=> Pyruvate + CO2 + NADPH + H+ (R00216, EC 1.1.1.40). Catalysed by malate dehydrogenase (oxaloacetate-decarboxylating)(NADP+): ME3 (103916464), ME1 (103924582).
* D-Ribose 5-phosphate <=> 5-Phospho-alpha-D-ribose 1-diphosphate. ATP + D-Ribose 5-phosphate <=> AMP + 5-Phospho-alpha-D-ribose 1-diphosphate (R01049, EC 2.7.6.1). Catalysed by ribose-phosphate pyrophosphokinase: PRPS1 (103923387), PRPS2 (103924806).
* 2-Oxoglutarate <=> L-Glutamate. L-Glutamate + NADP+ + H2O <=> 2-Oxoglutarate + Ammonia + NADPH + H+ (R00248, EC 1.4.1.3). Catalysed by glutamate dehydrogenase (NAD(P)+): 103923961, GLUD1 (103925862).
* Pyruvate => Acetyl-CoA. Pyruvate + CoA + NAD+ <=> Acetyl-CoA + CO2 + NADH + H+ (R00209, EC 1.2.1.104). Catalysed by pyruvate dehydrogenase E1 component subunit alpha: PDHA1 (103918236); pyruvate dehydrogenase E1 component subunit beta: PDHB (103918909); dihydrolipoyl dehydrogenase: DLD; pyruvate dehydrogenase E2 component (dihydrolipoyllysine-residue acetyltransferase): DLAT (103921572).
* Butanoyl-CoA => Crotonoyl-CoA. Butanoyl-CoA + FAD <=> FADH2 + Crotonoyl-CoA (R01175, EC 1.3.3.6, 1.3.8.1). Catalysed by acyl-CoA oxidase: ACOX1, ACOX3; butyryl-CoA dehydrogenase: ACADS.
* 2-Oxoglutarate => Succinyl-CoA. 2-Oxoglutarate + CoA + NAD+ <=> Succinyl-CoA + CO2 + NADH + H+ (R08549, EC 1.2.1.105). Catalysed by 2-oxoglutarate dehydrogenase E1 component: OGDH, OGDHL; dihydrolipoyl dehydrogenase: DLD; 2-oxoglutarate dehydrogenase E2 component (dihydrolipoamide succinyltransferase): DLST.
* alpha-D-Glucose 6-phosphate <=> beta-D-Fructose 6-phosphate (R02740, EC 5.3.1.9). Catalysed by glucose-6-phosphate isomerase: GPI.
* L-Serine => Ammonia + Pyruvate. L-Serine <=> Pyruvate + Ammonia (R00220, EC 4.3.1.17, 4.3.1.19). Catalysed by threonine dehydratase: 103924204; L-serine/L-threonine ammonia-lyase: SDSL (103922707).
* Ammonia => Carbamoyl phosphate. 2 ATP + Ammonia + CO2 + H2O <=> 2 ADP + Orthophosphate + Carbamoyl phosphate (R00149, EC 6.3.4.16). Catalysed by carbamoyl-phosphate synthase (ammonia): CPS1 (103921645).
* D-Gluconic acid => 6-Phospho-D-gluconate. ATP + D-Gluconic acid <=> ADP + 6-Phospho-D-gluconate (R01737, EC 2.7.1.12). Catalysed by gluconokinase: IDNK (103920390).
* Formaldehyde => Formate. S-Formylglutathione + H2O <=> Formate + Glutathione (R00527, EC 3.1.2.12). Catalysed by S-formylglutathione hydrolase: ESD (103915891).
* Formaldehyde => Formate. S-(Hydroxymethyl)glutathione + NAD+ <=> S-Formylglutathione + NADH + H+ (R06983, EC 1.1.1.284). Catalysed by S-(hydroxymethyl)glutathione dehydrogenase / alcohol dehydrogenase: ADH5 (103919551).
* D-Glucono-1,5-lactone => D-Gluconic acid. D-Glucono-1,5-lactone + H2O <=> D-Gluconic acid (R01519, EC 3.1.1.17). Catalysed by gluconolactonase: 103923038, 103923039.

[Modules complete in this genome]
* Serine biosynthesis, glycerate-3P => serine (M00020)
* Citrate cycle, second carbon oxidation, 2-oxoglutarate => oxaloacetate (M00011)
* Glycolysis, core module involving three-carbon compounds (M00002)
* PRPP biosynthesis, ribose-5P => PRPP (M00005)
* Glycolysis (Embden-Meyerhof pathway), glucose => pyruvate (M00001)
* Pentose phosphate pathway, non-oxidative phase, fructose-6P => ribose-5P (M00007)
* Propanoyl-CoA metabolism, propanoyl-CoA => succinyl-CoA (M00741)
* Pyruvate oxidation, pyruvate => acetyl-CoA (M00307)
